A KEGG organism pathway
Organism: Pseudomonas protegens Cab57 (Prokaryotes > Bacteria > other Gammaproteobacteria > Pseudomonas) (part 2 of 3)
Genes are placed on KEGG's reference pathway by orthology. The organism may not use every step.

[Reaction sequence 17 (genes listed for only part of it)]
1) Glycine <=> L-Serine. 5,10-Methylenetetrahydrofolate + Glycine + H2O <=> Tetrahydrofolate + L-Serine (R00945, EC 2.1.2.1). Catalysed by glycine hydroxymethyltransferase: glyA_1 (PPC_5027), glyA (PPC_5321), glyA1 (PPC_5676).
2) L-Serine <=> Hydroxypyruvate. Reaction R00588. No gene is listed for this step.
3) Hydroxypyruvate <=> D-Glycerate. D-Glycerate + NAD+ <=> Hydroxypyruvate + NADH + H+ (R01388, EC 1.1.1.29, 1.1.1.81). Catalysed by glycerate dehydrogenase: hprA (PPC_5104); glyoxylate/hydroxypyruvate/2-ketogluconate reductase: PPC_1039.
4) D-Glycerate <=> 2-Phospho-D-glycerate. D-Glycerate + ATP <=> 2-Phospho-D-glycerate + ADP (R08572, EC 2.7.1.165). Catalysed by glycerate 2-kinase: glxK (PPC_3402); glycerate 2-kinase: PPC_1752.
5) 2-Phospho-D-glycerate <=> Phosphoenolpyruvate. 2-Phospho-D-glycerate <=> Phosphoenolpyruvate + H2O (R00658, EC 4.2.1.11). Catalysed by enolase 1/2/3: eno (PPC_1235).
6) Phosphoenolpyruvate <=> Oxaloacetate. Reaction R00345 (PPC_1185), as in step 3 of reaction sequence 13.
7) Oxaloacetate <=> (S)-Malate. Reaction R00342. No gene is listed for this step.
8) (S)-Malate <=> L-Malyl-CoA. Reaction R01256. No gene is listed for this step.
9) L-Malyl-CoA <=> Glyoxylate. Reaction R00473. No gene is listed for this step.
10) Glyoxylate <=> Glycine. Reaction R00588. No gene is listed for this step.

[Reaction sequence 18 (genes listed for only part of it)]
1) L-Aspartate <=> 4-Phospho-L-aspartate. ATP + L-Aspartate <=> ADP + 4-Phospho-L-aspartate (R00480, EC 2.7.2.4). Catalysed by aspartate kinase: PPC_4609.
2) 4-Phospho-L-aspartate <=> L-Aspartate 4-semialdehyde. L-Aspartate 4-semialdehyde + Orthophosphate + NADP+ <=> 4-Phospho-L-aspartate + NADPH + H+ (R02291, EC 1.2.1.11). Catalysed by aspartate-semialdehyde dehydrogenase: PPC_2084.
3) L-Aspartate 4-semialdehyde <=> L-2,4-Diaminobutanoate. L-Glutamate + L-Aspartate 4-semialdehyde <=> 2-Oxoglutarate + L-2,4-Diaminobutanoate (R06977, EC 2.6.1.76). Catalysed by diaminobutyrate-2-oxoglutarate transaminase: pvdH (PPC_4276), ectB (PPC_4989).
4) L-2,4-Diaminobutanoate <=> N(gamma)-Acetyldiaminobutyrate. Reaction R06978. No gene is listed for this step.
5) N(gamma)-Acetyldiaminobutyrate <=> Ectoine. Reaction R06979. No gene is listed for this step.

[Reaction sequence 19 (genes listed for only part of it)]
1) S,S-Dimethyl-beta-propiothetin <=> 3-(Methylthio)propanoate. Reaction R10333. No gene is listed for this step.
2) 3-(Methylthio)propanoate <=> 3-(Methylthio)propanoyl-CoA. ATP + 3-(Methylthio)propanoate + CoA <=> AMP + Diphosphate + 3-(Methylthio)propanoyl-CoA (R10820, EC 6.2.1.44). Catalysed by 3-(methylthio)propionyl---CoA ligase: PPC_2182.
3) 3-(Methylthio)propanoyl-CoA <=> 3-(Methylthio)acryloyl-CoA. 3-(Methylthio)propanoyl-CoA + Acceptor <=> 3-(Methylthio)acryloyl-CoA + Reduced acceptor (R11130, EC 1.3.99.41). Catalysed by 3-(methylsulfanyl)propanoyl-CoA dehydrogenase: PPC_5629.
4) 3-(Methylthio)acryloyl-CoA <=> Methanethiol + Acetaldehyde. Reaction R10936. No gene is listed for this step.

[Further reactions]
  Acetyl-CoA <=> Malonyl-CoA. ATP + Acetyl-CoA + HCO3- <=> ADP + Orthophosphate + Malonyl-CoA (R00742, EC 6.4.1.2). Catalysed by acetyl-CoA carboxylase, biotin carboxylase subunit: PPC_0685, accC (PPC_4653); acetyl-CoA carboxylase carboxyl transferase subunit alpha: accA (PPC_1230); acetyl-CoA carboxylase carboxyl transferase subunit beta: accD (PPC_2090); acetyl-CoA carboxylase biotin carboxyl carrier protein: PPC_0686, PPC_4654.
  3-Hydroxypropionyl-CoA <=> Propenoyl-CoA. 3-Hydroxypropionyl-CoA <=> Propenoyl-CoA + H2O (R03045, EC 4.2.1.17). Catalysed by enoyl-CoA hydratase: PPC_3092; 3-hydroxyacyl-CoA dehydrogenase / enoyl-CoA hydratase / 3-hydroxybutyryl-CoA epimerase: PPC_1884; 3-hydroxyacyl-CoA dehydrogenase / enoyl-CoA hydratase / 3-hydroxybutyryl-CoA epimerase / enoyl-CoA isomerase: fadB.
  Propenoyl-CoA <=> Propanoyl-CoA. Propanoyl-CoA + NADP+ <=> Propenoyl-CoA + NADPH + H+ (R00919, EC 1.3.1.-). Catalysed by acrylyl-CoA reductase (NADPH): PPC_2479.
  2-Hydroxymuconate <=> gamma-Oxalocrotonate (R03966, EC 5.3.2.6). Catalysed by 4-oxalocrotonate tautomerase: dmpI (PPC_2702).
  2-Hydroxy-5-methyl-cis,cis-muconate <=> 2-Oxo-5-methyl-cis-muconate (R05389, EC 5.3.2.6). Catalysed by 4-oxalocrotonate tautomerase: dmpI.
  (R)-3-Hydroxybutanoyl-CoA <=> Crotonoyl-CoA. (R)-3-Hydroxybutanoyl-CoA <=> Crotonoyl-CoA + H2O (R03027, EC 4.2.1.55). Catalysed by 3-hydroxybutyryl-CoA dehydratase: PPC_4703.
  Oxaloacetate + Acetyl-CoA <=> Citrate. Citrate + CoA <=> Acetyl-CoA + H2O + Oxaloacetate (R00351, EC 2.3.3.1, 2.3.3.5). Catalysed by citrate synthase: gltA (PPC_1767); 2-methylcitrate synthase: PPC_1906.
  Isocitrate <=> Oxalosuccinate. Isocitrate + NADP+ <=> Oxalosuccinate + NADPH + H+ (R01899, EC 1.1.1.42). Catalysed by isocitrate dehydrogenase: icd_1, icd.
  Oxalosuccinate <=> 2-Oxoglutarate. Oxalosuccinate <=> 2-Oxoglutarate + CO2 (R00268, EC 1.1.1.42). Catalysed by isocitrate dehydrogenase: icd_1, icd.
  2-Oxoglutarate <=> L-Glutamate. L-Glutamate + NADP+ + H2O <=> 2-Oxoglutarate + Ammonia + NADPH + H+ (R00248, EC 1.4.1.13, 1.4.1.4). Catalysed by glutamate dehydrogenase (NADP+): gdhA (PPC_5318); glutamate synthase (NADPH) large chain: gltB (PPC_0467); glutamate synthase (NADPH) small chain: gltD (PPC_0468).
  Acetyl phosphate <=> Acetyl-CoA. Acetyl-CoA + Orthophosphate <=> CoA + Acetyl phosphate (R00230, EC 2.3.1.8). Catalysed by phosphate acetyltransferase: PPC_0973.
  Acetate <=> Acetyl-CoA. ATP + Acetate + CoA <=> AMP + Diphosphate + Acetyl-CoA (R00235, EC 6.2.1.1). Catalysed by acetyl-CoA synthetase: PPC_3096, acsA2 (PPC_4626), acsA_2 (PPC_5258).
  10-Formyltetrahydrofolate <=> 5,10-Methenyltetrahydrofolate. 5,10-Methenyltetrahydrofolate + H2O <=> 10-Formyltetrahydrofolate + H+ (R01655, EC 3.5.4.9). Catalysed by methylenetetrahydrofolate dehydrogenase (NADP+) / methenyltetrahydrofolate cyclohydrolase: folD (PPC_4087).
  5,10-Methenyltetrahydrofolate <=> 5,10-Methylenetetrahydrofolate. 5,10-Methylenetetrahydrofolate + NADP+ <=> 5,10-Methenyltetrahydrofolate + NADPH (R01220, EC 1.5.1.5). Catalysed by methylenetetrahydrofolate dehydrogenase (NADP+) / methenyltetrahydrofolate cyclohydrolase: folD.
  5,10-Methylenetetrahydrofolate <=> 5-Methyltetrahydrofolate. 5-Methyltetrahydrofolate + NAD+ <=> 5,10-Methylenetetrahydrofolate + NADH + H+ (R07168, EC 1.5.1.54). Catalysed by methylenetetrahydrofolate reductase (NADH): PPC_5746.
  2-Dehydro-3-deoxy-D-gluconate <=> 2-Dehydro-3-deoxy-6-phospho-D-gluconate. ATP + 2-Dehydro-3-deoxy-D-gluconate <=> ADP + 2-Dehydro-3-deoxy-6-phospho-D-gluconate (R01541, EC 2.7.1.45). Catalysed by 2-dehydro-3-deoxygluconokinase: PPC_3718.
  3-Oxopropanoate <=> Acetyl-CoA. 3-Oxopropanoate + CoA + NAD+ <=> Acetyl-CoA + CO2 + NADH + H+ (R00705, EC 1.2.1.18, 1.2.1.27). Catalysed by malonate-semialdehyde dehydrogenase (acetylating) / methylmalonate-semialdehyde dehydrogenase: mmsA2 (PPC_0750), mmsA (PPC_0760).
  3-Oxopropanoate <=> Acetyl-CoA. 3-Oxopropanoate + CoA + NADP+ <=> Acetyl-CoA + CO2 + NADPH + H+ (R00706, EC 1.2.1.18). Catalysed by malonate-semialdehyde dehydrogenase (acetylating) / methylmalonate-semialdehyde dehydrogenase: mmsA2, mmsA.
  Oxaloacetate <=> Phosphoenolpyruvate. ATP + Oxaloacetate <=> ADP + Phosphoenolpyruvate + CO2 (R00341, EC 4.1.1.49). Catalysed by phosphoenolpyruvate carboxykinase (ATP): PPC_0297.
  (S)-Malate <=> Pyruvate + CO2. (S)-Malate + NADP+ <=> Pyruvate + CO2 + NADPH + H+ (R00216, EC 1.1.1.40). Catalysed by malate dehydrogenase (oxaloacetate-decarboxylating)(NADP+): PPC_0457.
  Nitrite <=> Nitric oxide. Nitric oxide + H2O + Ferricytochrome c <=> Nitrite + Ferrocytochrome c + H+ (R00783, EC 1.7.2.1). Catalysed by nitrite reductase (NO-forming): PPC_5453.
  Nitrite <=> Nitric oxide. Nitric oxide + H2O + Oxidized azurin <=> Nitrite + Reduced azurin + H+ (R00785, EC 1.7.2.1). Catalysed by nitrite reductase (NO-forming): PPC_5453.
  Thiosulfate <=> Sulfate. Thiosulfate + 5 H2O + 8 Ferricytochrome c <=> 2 Sulfate + 8 Ferrocytochrome c + 10 H+ (R10151). Catalysed by sulfur-oxidizing protein SoxY: PPC_2259.
  Acetaldehyde <=> Acetate. Acetaldehyde + NAD+ + H2O <=> Acetate + NADH + H+ (R00710, EC 1.2.1.3). Catalysed by aldehyde dehydrogenase (NAD+): PPC_0846, xylC (PPC_3618), PPC_3788; alcohol / (R,R)-butanediol / aldehyde dehydrogenase: adh (PPC_4167).
  Acetate <=> Acetyl-CoA. ATP + Acetate + CoA <=> ADP + Acetyl-CoA + Orthophosphate (R00229, EC 6.2.1.13). Catalysed by acetate---CoA ligase (ADP-forming): PPC_2760.
  Acetaldehyde <=> Acetate. Acetaldehyde + NADP+ + H2O <=> Acetate + NADPH + H+ (R00711, EC 1.2.1.-). Catalysed by aldehyde dehydrogenase: PPC_2262, aldA (PPC_5438).
  Glycolate <=> Glyoxylate. Glycolate + NADP+ <=> Glyoxylate + NADPH + H+ (R00465, EC 1.1.1.79). Catalysed by glyoxylate/hydroxypyruvate/2-ketogluconate reductase: PPC_1039.
  Glycolate <=> Glyoxylate. Glycolate + Oxygen <=> Glyoxylate + Hydrogen peroxide (R00475, EC 1.1.3.15). Catalysed by glycolate dehydrogenase FAD-linked subunit: PPC_2309; glycolate dehydrogenase FAD-binding subunit: glcE (PPC_2308); glycolate dehydrogenase iron-sulfur subunit: glcF (PPC_2307).
  Glycolate <=> Glyoxylate. Glycolate + Acceptor <=> Glyoxylate + Reduced acceptor (R00476, EC 1.1.99.14). Catalysed by glycolate dehydrogenase FAD-linked subunit: PPC_2309; glycolate dehydrogenase FAD-binding subunit: glcE; glycolate dehydrogenase iron-sulfur subunit: glcF.
  Glycolate <=> Glyoxylate. Glycolate + NAD+ <=> Glyoxylate + NADH + H+ (R00717, EC 1.1.1.29). Catalysed by glycerate dehydrogenase: hprA.
  Succinate <=> Succinyl-CoA. Succinyl-CoA + Acetate <=> Acetyl-CoA + Succinate (R10343, EC 2.8.3.18). Catalysed by succinyl-CoA:acetate CoA-transferase: PPC_0118.
  Fumarate + Acetoacetate <=> 4-Fumarylacetoacetate. Acetoacetate + Fumarate <=> 4-Fumarylacetoacetate + H2O (R01364, EC 3.7.1.2). Catalysed by fumarylacetoacetase: PPC_1003.
  (S)-Malate <=> Glyoxylate. (S)-Malate + CoA <=> Acetyl-CoA + H2O + Glyoxylate (R00472, EC 2.3.3.9). Catalysed by malate synthase: PPC_5644.
  Pyruvate <=> Phosphoenolpyruvate. ATP + Pyruvate <=> ADP + Phosphoenolpyruvate (R00200, EC 2.7.1.40). Catalysed by pyruvate kinase: PPC_1751, PPC_4805.
  Phosphoenolpyruvate <=> 3-Phosphonopyruvate (R00661, EC 5.4.2.9). Catalysed by phosphoenolpyruvate phosphomutase: aepX (PPC_2159).
  Phosphonoacetaldehyde <=> Acetaldehyde. Phosphonoacetaldehyde + H2O <=> Acetaldehyde + Orthophosphate (R00747, EC 3.11.1.1). Catalysed by phosphonoacetaldehyde hydrolase: PPC_4065.
  Pyruvate <=> Acetyl-CoA. Pyruvate + CoA + NAD+ <=> Acetyl-CoA + CO2 + NADH + H+ (R00209, EC 1.2.1.104). Catalysed by pyruvate dehydrogenase E1 component: aceE (PPC_0523), PPC_4075; dihydrolipoyl dehydrogenase: lpdA_2 (PPC_0281), lpdA_1 (PPC_1774), PPC_2575; pyruvate dehydrogenase E2 component (dihydrolipoyllysine-residue acetyltransferase): aceF (PPC_0522), PPC_2192.
  Pyruvate + Succinate semialdehyde <=> 2,4-Dihydroxyhept-2-enedioate. Succinate semialdehyde + Pyruvate <=> 2,4-Dihydroxyhept-2-enedioate (R01647, EC 4.1.2.52). Catalysed by 4-hydroxy-2-oxoheptanedioate aldolase: hpaI (PPC_3401).
  Succinate semialdehyde <=> Succinate. Succinate semialdehyde + NAD+ + H2O <=> Succinate + NADH + H+ (R00713, EC 1.2.1.16, 1.2.1.24). Catalysed by succinate-semialdehyde dehydrogenase / glutarate-semialdehyde dehydrogenase: PPC_0193; succinate-semialdehyde dehydrogenase: yneI (PPC_3932).
  Succinate semialdehyde <=> Succinate. Succinate semialdehyde + NADP+ + H2O <=> Succinate + NADPH + H+ (R00714, EC 1.2.1.16, 1.2.1.79). Catalysed by succinate-semialdehyde dehydrogenase / glutarate-semialdehyde dehydrogenase: PPC_0193; succinate-semialdehyde dehydrogenase: yneI.
  (S)-3-Hydroxybutanoyl-CoA <=> Acetoacetyl-CoA. (S)-3-Hydroxybutanoyl-CoA + NADP+ <=> Acetoacetyl-CoA + NADPH + H+ (R01976, EC 1.1.1.157). Catalysed by 3-hydroxybutyryl-CoA dehydrogenase: PPC_2186.
  4-Methylcatechol <=> 3-Methyl-cis,cis-hexadienedioate. 4-Methylcatechol + Oxygen <=> 3-Methyl-cis,cis-hexadienedioate (R05299, EC 1.13.11.1). Catalysed by catechol 1,2-dioxygenase: PPC_3956.
  3-Methyl-cis,cis-hexadienedioate <=> 3-Methylmuconolactone (R09229, EC 5.5.1.1). Catalysed by muconate cycloisomerase: catB.
  L-Glutamate <=> L-Glutamine. 2 L-Glutamate + NADP+ <=> L-Glutamine + 2-Oxoglutarate + NADPH + H+ (R00114, EC 1.4.1.13). Catalysed by glutamate synthase (NADPH) large chain: gltB; glutamate synthase (NADPH) small chain: gltD.
  L-Glutamate <=> 2-Oxoglutarate. L-Glutamate + NAD+ + H2O <=> 2-Oxoglutarate + Ammonia + NADH + H+ (R00243, EC 1.4.1.2). Catalysed by glutamate dehydrogenase: PPC_2786.
  2-Oxoglutarate <=> Succinyl-CoA. 2-Oxoglutarate + CoA + NAD+ <=> Succinyl-CoA + CO2 + NADH + H+ (R08549, EC 1.2.1.105). Catalysed by 2-oxoglutarate dehydrogenase E1 component: sucA (PPC_1772); dihydrolipoyl dehydrogenase: lpdA_2, lpdA_1, PPC_2575; 2-oxoglutarate dehydrogenase E2 component (dihydrolipoamide succinyltransferase): PPC_1773.
  4-Aminobutanoate <=> Succinate semialdehyde. 4-Aminobutanoate + 2-Oxoglutarate <=> Succinate semialdehyde + L-Glutamate (R01648, EC 2.6.1.19). Catalysed by 4-aminobutyrate aminotransferase / (S)-3-amino-2-methylpropionate transaminase / 5-aminovalerate transaminase: PPC_4893; 5-aminovalerate/4-aminobutyrate aminotransferase: PPC_0194.
  L-Glutamate <=> L-Glutamyl-tRNA(Glu). tRNA(Glu) + L-Glutamate + ATP <=> L-Glutamyl-tRNA(Glu) + Diphosphate + AMP (R05578, EC 6.1.1.17). Catalysed by glutamyl-tRNA synthetase: gltX (PPC_2072).
  L-Glutamyl-tRNA(Glu) <=> (S)-4-Amino-5-oxopentanoate. L-Glutamyl-tRNA(Glu) + NADPH + H+ <=> (S)-4-Amino-5-oxopentanoate + tRNA(Glu) + NADP+ (R04109, EC 1.2.1.70). Catalysed by glutamyl-tRNA reductase: hemA (PPC_5143).
  5-Aminolevulinate <=> Porphobilinogen. 2 5-Aminolevulinate <=> Porphobilinogen + 2 H2O (R00036, EC 4.2.1.24). Catalysed by porphobilinogen synthase: hemB_1 (PPC_2331), PPC_5935.
  Porphobilinogen <=> Hydroxymethylbilane. 4 Porphobilinogen + H2O <=> Hydroxymethylbilane + 4 Ammonia (R00084, EC 2.5.1.61). Catalysed by hydroxymethylbilane synthase: hemC (PPC_5954).
  Hydroxymethylbilane <=> Uroporphyrinogen III. Hydroxymethylbilane <=> Uroporphyrinogen III + H2O (R03165, EC 4.2.1.75). Catalysed by uroporphyrinogen-III synthase: PPC_5953.
  Uroporphyrinogen III <=> Precorrin 2. 2 S-Adenosyl-L-methionine + Uroporphyrinogen III <=> 2 S-Adenosyl-L-homocysteine + Precorrin 2 (R03194, EC 2.1.1.107). Catalysed by uroporphyrin-III C-methyltransferase / precorrin-2 dehydrogenase / sirohydrochlorin ferrochelatase: cobA (PPC_3972); uroporphyrin-III C-methyltransferase: PPC_1921; uroporphyrin-III C-methyltransferase: hemX (PPC_5952).
  Precorrin 2 <=> Sirohydrochlorin. Precorrin 2 + NAD+ <=> Sirohydrochlorin + NADH + H+ (R03947, EC 1.3.1.76). Catalysed by uroporphyrin-III C-methyltransferase / precorrin-2 dehydrogenase / sirohydrochlorin ferrochelatase: cobA.
  Isocitrate <=> Glyoxylate. Isocitrate <=> Succinate + Glyoxylate (R00479, EC 4.1.3.1). Catalysed by isocitrate/methylisocitrate lyase: PPC_3995.
  3-Phospho-D-glycerate <=> 3-Phosphonooxypyruvate. 3-Phospho-D-glycerate + NAD+ <=> 3-Phosphonooxypyruvate + NADH + H+ (R01513, EC 1.1.1.95). Catalysed by D-3-phosphoglycerate dehydrogenase / 2-oxoglutarate reductase: serA (PPC_5860).
  D-Glyceraldehyde 3-phosphate <=> 3-Phospho-D-glycerate. D-Glyceraldehyde 3-phosphate + NADP+ + H2O <=> 3-Phospho-D-glycerate + NADPH + H+ (R01058, EC 1.2.1.9). Catalysed by glyceraldehyde-3-phosphate dehydrogenase (NADP+): PPC_3861.
  Glycerone phosphate <=> Methylglyoxal. Glycerone phosphate <=> Methylglyoxal + Orthophosphate (R01016, EC 4.2.3.3). Catalysed by methylglyoxal synthase: mgsA (PPC_4726).
  D-Ribose 5-phosphate <=> 5-Phospho-alpha-D-ribose 1-diphosphate. ATP + D-Ribose 5-phosphate <=> AMP + 5-Phospho-alpha-D-ribose 1-diphosphate (R01049, EC 2.7.6.1). Catalysed by ribose-phosphate pyrophosphokinase: PPC_5147.
  L-Serine <=> O-Acetyl-L-serine. L-Serine + Acetyl-CoA <=> O-Acetyl-L-serine + CoA (R00586, EC 2.3.1.30). Catalysed by serine O-acetyltransferase: PPC_0260, PPC_4977.
  Hydrogen sulfide + O-Acetyl-L-serine <=> Acetate + L-Cysteine. O-Acetyl-L-serine + Hydrogen sulfide <=> L-Cysteine + Acetate (R00897, EC 2.5.1.47). Catalysed by cysteine synthase: PPC_1341, PPC_1572.
  L-Serine <=> 5,10-Methylenetetrahydromethanopterin. L-Serine + 5,6,7,8-Tetrahydromethanopterin <=> 5,10-Methylenetetrahydromethanopterin + Glycine + H2O (R09099, EC 2.1.2.1). Catalysed by glycine hydroxymethyltransferase: glyA_1, glyA, glyA1.
  2-Phospho-D-glycerate <=> 3-Phospho-D-glycerate (R01518, EC 5.4.2.12). Catalysed by 2,3-bisphosphoglycerate-independent phosphoglycerate mutase: PPC_0383.
  6-Phospho-D-gluconate <=> 6-Phospho-2-dehydro-D-gluconate. 6-Phospho-D-gluconate + NAD+ <=> 6-Phospho-2-dehydro-D-gluconate + NADH + H+ (R02032, EC 1.1.1.43). Catalysed by phosphogluconate 2-dehydrogenase: ghrB1 (PPC_2764).
  6-Phospho-D-gluconate <=> 6-Phospho-2-dehydro-D-gluconate. 6-Phospho-D-gluconate + NADP+ <=> 6-Phospho-2-dehydro-D-gluconate + NADPH + H+ (R02034, EC 1.1.1.43). Catalysed by phosphogluconate 2-dehydrogenase: ghrB1.
  alpha-D-Glucose 6-phosphate <=> beta-D-Fructose 6-phosphate (R02740, EC 5.3.1.9). Catalysed by glucose-6-phosphate isomerase: pgi.
  Toluate <=> cis-1,2-Dihydroxy-4-methylcyclohexa-3,5-diene-1-carboxylate. Toluate + Oxygen + NADPH + H+ <=> cis-1,2-Dihydroxy-4-methylcyclohexa-3,5-diene-1-carboxylate + NADP+ (R05291, EC 1.14.12.-). Catalysed by benzoate/toluate 1,2-dioxygenase subunit alpha: PPC_3954; benzoate/toluate 1,2-dioxygenase subunit beta: xylYI; benzoate/toluate 1,2-dioxygenase reductase component: PPC_3952.
  cis-1,2-Dihydroxy-4-methylcyclohexa-3,5-diene-1-carboxylate <=> 4-Methylcatechol. cis-1,2-Dihydroxy-4-methylcyclohexa-3,5-diene-1-carboxylate + NADP+ <=> 4-Methylcatechol + CO2 + NADPH + H+ (R05293, EC 1.3.1.67). Catalysed by dihydroxycyclohexadiene carboxylate dehydrogenase: benD.
  Homogentisate <=> 4-Maleylacetoacetate. Homogentisate + Oxygen <=> 4-Maleylacetoacetate (R02519, EC 1.13.11.5). Catalysed by homogentisate 1,2-dioxygenase: PPC_1002.
  4-Maleylacetoacetate <=> 4-Fumarylacetoacetate (R03181, EC 5.2.1.2). Catalysed by maleylacetoacetate isomerase: maiA (PPC_1004).
  4-Hydroxybenzoate <=> Phenol. 4-Hydroxybenzoate <=> Phenol + CO2 (R01238, EC 4.1.1.61). Catalysed by flavin prenyltransferase: PPC_5435.
  3,4-Dihydroxybenzoate <=> 3-Carboxy-cis,cis-muconate. 3,4-Dihydroxybenzoate + Oxygen <=> 3-Carboxy-cis,cis-muconate (R01631, EC 1.13.11.3). Catalysed by protocatechuate 3,4-dioxygenase, alpha subunit: pcaG_1 (PPC_1375), PPC_5365; protocatechuate 3,4-dioxygenase, beta subunit: PPC_1374, pcaH_2 (PPC_5366).
  Formate <=> CO2. Formate + NAD+ <=> H+ + CO2 + NADH (R00519, EC 1.17.1.9). Catalysed by formate dehydrogenase major subunit: fdhA (PPC_0340); formate dehydrogenase iron-sulfur subunit: fdsB (PPC_0341), PPC_3260; formate dehydrogenase subunit delta: PPC_0339; formate dehydrogenase subunit gamma: fdsG (PPC_0342), fdhI (PPC_3261).
  4-Hydroxybenzoate <=> 3,4-Dihydroxybenzoate. 4-Hydroxybenzoate + Oxygen + NADPH + H+ <=> 3,4-Dihydroxybenzoate + NADP+ + H2O (R01298, EC 1.14.13.2). Catalysed by p-hydroxybenzoate 3-monooxygenase: pobA (PPC_5152).
  4-Hydroxybenzoate <=> 4-Hydroxybenzoyl-CoA. 4-Hydroxybenzoyl-CoA + H2O <=> 4-Hydroxybenzoate + CoA (R01301, EC 3.1.2.23). Catalysed by 4-hydroxybenzoyl-CoA thioesterase: ybgC (PPC_4770).
  Benzoate <=> (1R,6S)-1,6-Dihydroxycyclohexa-2,4-diene-1-carboxylate. Benzoate + NADPH + H+ + Oxygen <=> (1R,6S)-1,6-Dihydroxycyclohexa-2,4-diene-1-carboxylate + NADP+ (R05622, EC 1.14.12.10). Catalysed by benzoate/toluate 1,2-dioxygenase subunit alpha: PPC_3954; benzoate/toluate 1,2-dioxygenase subunit beta: xylYI; benzoate/toluate 1,2-dioxygenase reductase component: PPC_3952.
  Methylamine <=> Formaldehyde. Methylamine + H2O + 2 Amicyanin <=> Formaldehyde + Ammonia + 2 Reduced amicyanin + 2 H+ (R00606, EC 1.4.9.1). Catalysed by quinohemoprotein amine dehydrogenase: peaA (PPC_4221).
  Formaldehyde <=> Formate. Formaldehyde + NAD+ + H2O <=> Formate + NADH + H+ (R00604, EC 1.2.1.46). Catalysed by glutathione-independent formaldehyde dehydrogenase: PPC_5670.
  S-(Hydroxymethyl)glutathione <=> S-Formylglutathione. S-(Hydroxymethyl)glutathione + NAD+ <=> S-Formylglutathione + NADH + H+ (R06983, EC 1.1.1.284). Catalysed by S-(hydroxymethyl)glutathione dehydrogenase / alcohol dehydrogenase: PPC_1239.
  S-Formylglutathione <=> Formate. S-Formylglutathione + H2O <=> Formate + Glutathione (R00527, EC 3.1.2.12). Catalysed by S-formylglutathione hydrolase: PPC_1240.
  Coenzyme F420 <=> Reduced coenzyme F420. Coenzyme F420 + Hydrogen <=> Reduced coenzyme F420 (R03025, EC 1.12.98.1). Catalysed by coenzyme F420 hydrogenase subunit beta: PPC_4757.
  D-Gluconic acid <=> 6-Phospho-D-gluconate. ATP + D-Gluconic acid <=> ADP + 6-Phospho-D-gluconate (R01737, EC 2.7.1.12). Catalysed by gluconokinase: gntK-2 (PPC_4682).
  D-Gluconic acid <=> 2-Keto-D-gluconic acid. D-Gluconic acid + NADP+ <=> 2-Keto-D-gluconic acid + NADPH + H+ (R01739, EC 1.1.1.215). Catalysed by glyoxylate/hydroxypyruvate/2-ketogluconate reductase: PPC_1039.
  2-Keto-D-gluconic acid <=> 6-Phospho-2-dehydro-D-gluconate. ATP + 2-Keto-D-gluconic acid <=> ADP + 6-Phospho-2-dehydro-D-gluconate (R02658, EC 2.7.1.13). Catalysed by dehydrogluconokinase: PPC_2766.
  D-Gluconic acid <=> 2-Keto-D-gluconic acid. D-Gluconic acid + FAD <=> 2-Keto-D-gluconic acid + FADH2 (R01741, EC 1.1.99.3). Catalysed by gluconate 2-dehydrogenase alpha chain: PPC_0058; gluconate 2-dehydrogenase gamma chain: PPC_0057; gluconate 2-dehydrogenase (acceptor) , cytochrome c subunit: PPC_0059.
  L-Aspartate 4-semialdehyde <=> (2S,4S)-4-Hydroxy-2,3,4,5-tetrahydrodipicolinate. L-Aspartate 4-semialdehyde + Pyruvate <=> (2S,4S)-4-Hydroxy-2,3,4,5-tetrahydrodipicolinate + H2O (R10147, EC 4.3.3.7). Catalysed by 4-hydroxy-tetrahydrodipicolinate synthase: PPC_1449, PPC_1510, dapA_2 (PPC_3345).
  2-Oxohept-3-enedioate <=> 2,4-Dihydroxyhept-2-enedioate. 2-Oxohept-3-enedioate + H2O <=> 2,4-Dihydroxyhept-2-enedioate (R04132, EC 4.2.1.-). Catalysed by 2-oxo-hept-3-ene-1,7-dioate hydratase: hpaH (PPC_3400).
  Pimeloyl-CoA <=> 6-Carboxyhex-2-enoyl-CoA. Pimeloyl-CoA + NAD+ <=> 6-Carboxyhex-2-enoyl-CoA + NADH + H+ (R05311, EC 1.3.1.62). Catalysed by pimeloyl-CoA dehydrogenase large subunit: PPC_1530; pimeloyl-CoA dehydrogenase small subunit: PPC_1529.
  3-Hydroxypimeloyl-CoA <=> 3-Oxopimeloyl-CoA. 3-Hydroxypimeloyl-CoA + NAD+ <=> 3-Oxopimeloyl-CoA + NADH + H+ (R05305, EC 1.1.1.35). Catalysed by 3-hydroxyacyl-CoA dehydrogenase / enoyl-CoA hydratase / 3-hydroxybutyryl-CoA epimerase: PPC_1884; 3-hydroxyacyl-CoA dehydrogenase / enoyl-CoA hydratase / 3-hydroxybutyryl-CoA epimerase / enoyl-CoA isomerase: fadB; 3-hydroxyacyl-CoA dehydrogenase: PPC_1532.
  3-Oxopimeloyl-CoA <=> Glutaryl-CoA. 3-Oxopimeloyl-CoA + CoA <=> Glutaryl-CoA + Acetyl-CoA (R05586, EC 2.3.1.16). Catalysed by acetyl-CoA acyltransferase: PPC_4440.
  Xanthine <=> Urate. Xanthine + NAD+ + H2O <=> Urate + NADH + H+ (R02103, EC 1.17.1.4). Catalysed by xanthine dehydrogenase small subunit: PPC_1942; xanthine dehydrogenase large subunit: xdhB (PPC_1941).
  5-Hydroxyisourate <=> 5-Hydroxy-2-oxo-4-ureido-2,5-dihydro-1H-imidazole-5-carboxylate. 5-Hydroxyisourate + H2O <=> 5-Hydroxy-2-oxo-4-ureido-2,5-dihydro-1H-imidazole-5-carboxylate (R06601, EC 3.5.2.17). Catalysed by 5-hydroxyisourate hydrolase: uraH_2 (PPC_0206), PPC_4475, PPC_5690.
  (S)-Allantoin <=> Allantoate. (S)-Allantoin + H2O <=> Allantoate (R02425, EC 3.5.2.5). Catalysed by allantoinase: PPC_4476.
  Allantoate <=> (S)-Ureidoglycolate + Urea. Allantoate + H2O <=> (S)-Ureidoglycolate + Urea (R02422, EC 3.5.3.4). Catalysed by allantoicase: PPC_4478.
  Urea <=> HCO3- + Ammonia. Urea + 2 H2O <=> HCO3- + 2 Ammonia (R13420, EC 3.5.1.5). Catalysed by urease subunit alpha: ureC (PPC_0641); urease subunit beta: ureB (PPC_0642); urease subunit gamma: ureA (PPC_0645).
  Ammonia <=> L-Glutamine. ATP + L-Glutamate + Ammonia <=> ADP + Orthophosphate + L-Glutamine (R00253, EC 6.3.1.2). Catalysed by glutamine synthetase: glnA_2 (PPC_0399), glnA_1 (PPC_2285), PPC_2385, PPC_2515, PPC_2983, PPC_4597, PPC_5875, PPC_5877.
  (S)-Ureidoglycine <=> (S)-Ureidoglycolate. (S)-Ureidoglycine + H2O <=> (S)-Ureidoglycolate + Ammonia (R05554, EC 3.5.3.26). Catalysed by (S)-ureidoglycine aminohydrolase: PPC_3902.
  (S)-Allantoin <=> (R)(-)-Allantoin (R03925, EC 5.1.99.3). Catalysed by allantoin racemase: PPC_1896.
  Acrylic acid <=> Propenoyl-CoA. Acetyl-CoA + Acrylic acid <=> Acetate + Propenoyl-CoA (R05509, EC 2.8.3.12). Catalysed by glutaconate CoA-transferase, subunit A: catI (PPC_1371); glutaconate CoA-transferase, subunit B: catJ (PPC_1372).
  Acrylic acid <=> Acrylamide. Acrylic acid + Ammonia <=> Acrylamide + H2O (R05551, EC 3.5.1.4). Catalysed by amidase: PPC_1400, PPC_2822, PPC_3822, PPC_5160.
  3'-Phosphoadenylyl sulfate <=> Adenylyl sulfate. 3'-Phosphoadenylyl sulfate + H2O <=> Adenylyl sulfate + Orthophosphate (R00508, EC 3.1.3.7). Catalysed by 3'(2'), 5'-bisphosphate nucleotidase: PPC_0311.
  O-Succinyl-L-homoserine + Hydrogen sulfide <=> L-Homocysteine + Succinate (R01288, EC 2.5.1.48, 2.5.1.-). Catalysed by cystathionine gamma-synthase: mdeA (PPC_3914); O-succinylhomoserine sulfhydrylase: PPC_2095.

Name of this pathway: Microbial metabolism in diverse environments - Pseudomonas protegens Cab57
KEGG pathway ppro01120
